A KEGG organism pathway
Organism: Mucilaginibacter robiniae (Prokaryotes > Bacteria > Bacteroidota > Mucilaginibacter) (part 1 of 2)
The steps and any description are KEGG's general ones. This genome's genes are matched to them by orthology.

[Reaction sequence 1]
1. Pyruvate <=> (S)-2-Acetolactate. (S)-2-Acetolactate + CO2 <=> 2 Pyruvate (R00226, EC 2.2.1.6). Catalysed by acetolactate synthase I/II/III large subunit: ilvB (HH214_14035); acetolactate synthase I/III small subunit: ilvN (HH214_14030).
2. (S)-2-Acetolactate <=> 3-Hydroxy-3-methyl-2-oxobutanoic acid (R05071, EC 1.1.1.86). Catalysed by ketol-acid reductoisomerase: ilvC (HH214_14025).
3. 3-Hydroxy-3-methyl-2-oxobutanoic acid <=> (R)-2,3-Dihydroxy-3-methylbutanoate. (R)-2,3-Dihydroxy-3-methylbutanoate + NADP+ <=> 3-Hydroxy-3-methyl-2-oxobutanoic acid + NADPH + H+ (R04440, EC 1.1.1.86). Catalysed by ketol-acid reductoisomerase: ilvC.
Alternative to steps 2-3: (S)-2-Acetolactate => (R)-2,3-Dihydroxy-3-methylbutanoate. (R)-2,3-Dihydroxy-3-methylbutanoate + NADP+ <=> (S)-2-Acetolactate + NADPH + H+ (R04439, EC 1.1.1.86). Catalysed by ketol-acid reductoisomerase: ilvC.
4. (R)-2,3-Dihydroxy-3-methylbutanoate <=> 3-Methyl-2-oxobutanoic acid. (R)-2,3-Dihydroxy-3-methylbutanoate <=> 3-Methyl-2-oxobutanoic acid + H2O (R04441, EC 4.2.1.9). Catalysed by dihydroxy-acid dehydratase: ilvD (HH214_14040).
5. 3-Methyl-2-oxobutanoic acid <=> L-Valine. L-Valine + 2-Oxoglutarate <=> 3-Methyl-2-oxobutanoic acid + L-Glutamate (R01214, EC 2.6.1.42). Catalysed by branched-chain amino acid aminotransferase: HH214_16685.
6. New starting compound: 2-Oxobutanoate <=> (S)-2-Aceto-2-hydroxybutanoate. Pyruvate + 2-Oxobutanoate <=> (S)-2-Aceto-2-hydroxybutanoate + CO2 (R08648, EC 2.2.1.6). Catalysed by acetolactate synthase I/II/III large subunit: ilvB; acetolactate synthase I/III small subunit: ilvN.
7. (S)-2-Aceto-2-hydroxybutanoate <=> (R)-3-Hydroxy-3-methyl-2-oxopentanoate (R05069, EC 1.1.1.86). Catalysed by ketol-acid reductoisomerase: ilvC.
8. (R)-3-Hydroxy-3-methyl-2-oxopentanoate <=> (R)-2,3-Dihydroxy-3-methylpentanoate. (R)-2,3-Dihydroxy-3-methylpentanoate + NADP+ <=> (R)-3-Hydroxy-3-methyl-2-oxopentanoate + NADPH + H+ (R05068, EC 1.1.1.86). Catalysed by ketol-acid reductoisomerase: ilvC.
9. (R)-2,3-Dihydroxy-3-methylpentanoate <=> (S)-3-Methyl-2-oxopentanoic acid. (R)-2,3-Dihydroxy-3-methylpentanoate <=> (S)-3-Methyl-2-oxopentanoic acid + H2O (R05070, EC 4.2.1.9). Catalysed by dihydroxy-acid dehydratase: ilvD.
10. (S)-3-Methyl-2-oxopentanoic acid <=> L-Isoleucine. L-Isoleucine + 2-Oxoglutarate <=> (S)-3-Methyl-2-oxopentanoic acid + L-Glutamate (R02199, EC 2.6.1.42). Catalysed by branched-chain amino acid aminotransferase: HH214_16685.

[Reaction sequence 2]
1. 5-Phospho-alpha-D-ribose 1-diphosphate <=> 1-(5-Phospho-D-ribosyl)-ATP. 1-(5-Phospho-D-ribosyl)-ATP + Diphosphate <=> ATP + 5-Phospho-alpha-D-ribose 1-diphosphate (R01071, EC 2.4.2.17). Catalysed by ATP phosphoribosyltransferase: HH214_20120.
2. 1-(5-Phospho-D-ribosyl)-ATP <=> Phosphoribosyl-AMP. 1-(5-Phospho-D-ribosyl)-ATP + H2O <=> Phosphoribosyl-AMP + Diphosphate (R04035, EC 3.6.1.31). Catalysed by phosphoribosyl-AMP cyclohydrolase / phosphoribosyl-ATP pyrophosphohydrolase: HH214_20085.
3. Phosphoribosyl-AMP <=> 5-(5-Phospho-D-ribosylaminoformimino)-1-(5-phosphoribosyl)-imidazole-4-carboxamide. Phosphoribosyl-AMP + H2O <=> 5-(5-Phospho-D-ribosylaminoformimino)-1-(5-phosphoribosyl)-imidazole-4-carboxamide (R04037, EC 3.5.4.19). Catalysed by phosphoribosyl-AMP cyclohydrolase / phosphoribosyl-ATP pyrophosphohydrolase: HH214_20085.
4. 5-(5-Phospho-D-ribosylaminoformimino)-1-(5-phosphoribosyl)-imidazole-4-carboxamide <=> N-(5'-Phospho-D-1'-ribulosylformimino)-5-amino-1-(5''-phospho-D-ribosyl)-4-imidazolecarboxamide (R04640, EC 5.3.1.16). Catalysed by phosphoribosylformimino-5-aminoimidazole carboxamide ribotide isomerase: HH214_20095.
5. N-(5'-Phospho-D-1'-ribulosylformimino)-5-amino-1-(5''-phospho-D-ribosyl)-4-imidazolecarboxamide <=> D-erythro-1-(Imidazol-4-yl)glycerol 3-phosphate. N-(5'-Phospho-D-1'-ribulosylformimino)-5-amino-1-(5''-phospho-D-ribosyl)-4-imidazolecarboxamide + L-Glutamine <=> D-erythro-1-(Imidazol-4-yl)glycerol 3-phosphate + 1-(5'-Phosphoribosyl)-5-amino-4-imidazolecarboxamide + L-Glutamate (R04558, EC 4.3.2.10). Catalysed by imidazole glycerol-phosphate synthase subunit HisF: hisF (HH214_20090); imidazole glycerol-phosphate synthase subunit HisH: hisH (HH214_20100).
6. D-erythro-1-(Imidazol-4-yl)glycerol 3-phosphate <=> 3-(Imidazol-4-yl)-2-oxopropyl phosphate. D-erythro-1-(Imidazol-4-yl)glycerol 3-phosphate <=> 3-(Imidazol-4-yl)-2-oxopropyl phosphate + H2O (R03457, EC 4.2.1.19). Catalysed by imidazoleglycerol-phosphate dehydratase / histidinol-phosphatase: hisB (HH214_20105).
7. 3-(Imidazol-4-yl)-2-oxopropyl phosphate <=> L-Histidinol phosphate. L-Histidinol phosphate + 2-Oxoglutarate <=> 3-(Imidazol-4-yl)-2-oxopropyl phosphate + L-Glutamate (R03243, EC 2.6.1.9). Catalysed by histidinol-phosphate aminotransferase: hisC (HH214_20110).
8. L-Histidinol phosphate <=> L-Histidinol. L-Histidinol phosphate + H2O <=> L-Histidinol + Orthophosphate (R03013, EC 3.1.3.15). Catalysed by imidazoleglycerol-phosphate dehydratase / histidinol-phosphatase: hisB.
9. L-Histidinol <=> L-Histidinal. L-Histidinol + NAD+ <=> L-Histidinal + NADH + H+ (R03012, EC 1.1.1.23). Catalysed by histidinol dehydrogenase: hisD (HH214_20115).
10. L-Histidinal <=> L-Histidine. L-Histidinal + H2O + NAD+ <=> L-Histidine + NADH + H+ (R01163, EC 1.1.1.23). Catalysed by histidinol dehydrogenase: hisD.

[Reaction sequence 3]
1. Chorismate <=> Anthranilate. Chorismate + Ammonia <=> Anthranilate + Pyruvate + H2O (R00985, EC 4.1.3.27). Catalysed by anthranilate synthase component I: HH214_08275; anthranilate synthase component II: HH214_08280. Alternatively: Chorismate + L-Glutamine <=> Anthranilate + Pyruvate + L-Glutamate (R00986, EC 4.1.3.27). Catalysed by anthranilate synthase component I: HH214_08275; anthranilate synthase component II: HH214_08280.
2. Anthranilate <=> N-(5-Phospho-D-ribosyl)anthranilate. N-(5-Phospho-D-ribosyl)anthranilate + Diphosphate <=> Anthranilate + 5-Phospho-alpha-D-ribose 1-diphosphate (R01073, EC 2.4.2.18). Catalysed by anthranilate phosphoribosyltransferase: trpD (HH214_17975).
3. N-(5-Phospho-D-ribosyl)anthranilate <=> 1-(2-Carboxyphenylamino)-1-deoxy-D-ribulose 5-phosphate (R03509, EC 5.3.1.24). Catalysed by phosphoribosylanthranilate isomerase: HH214_17980.
4. 1-(2-Carboxyphenylamino)-1-deoxy-D-ribulose 5-phosphate <=> Indoleglycerol phosphate. 1-(2-Carboxyphenylamino)-1-deoxy-D-ribulose 5-phosphate <=> Indoleglycerol phosphate + CO2 + H2O (R03508, EC 4.1.1.48). Catalysed by indole-3-glycerol phosphate synthase: trpC (HH214_08285).
5. Indoleglycerol phosphate <=> L-Tryptophan. L-Serine + Indoleglycerol phosphate <=> L-Tryptophan + D-Glyceraldehyde 3-phosphate + H2O (R02722, EC 4.2.1.20). Catalysed by tryptophan synthase alpha chain: HH214_17990; tryptophan synthase beta chain: trpB (HH214_17985).

[Reaction sequence 4]
1. L-Aspartate <=> 4-Phospho-L-aspartate. ATP + L-Aspartate <=> ADP + 4-Phospho-L-aspartate (R00480, EC 2.7.2.4). Catalysed by aspartate kinase: HH214_18670, HH214_19440; bifunctional aspartokinase / homoserine dehydrogenase 1: thrA (HH214_11275).
2. 4-Phospho-L-aspartate <=> L-Aspartate 4-semialdehyde. L-Aspartate 4-semialdehyde + Orthophosphate + NADP+ <=> 4-Phospho-L-aspartate + NADPH + H+ (R02291, EC 1.2.1.11). Catalysed by aspartate-semialdehyde dehydrogenase: HH214_14935.
3. L-Aspartate 4-semialdehyde <=> L-Homoserine. L-Homoserine + NAD+ <=> L-Aspartate 4-semialdehyde + NADH + H+ (R01773, EC 1.1.1.3). Catalysed by homoserine dehydrogenase: HH214_19185; bifunctional aspartokinase / homoserine dehydrogenase 1: thrA. Alternatively: L-Homoserine + NADP+ <=> L-Aspartate 4-semialdehyde + NADPH + H+ (R01775, EC 1.1.1.3). Catalysed by homoserine dehydrogenase: HH214_19185; bifunctional aspartokinase / homoserine dehydrogenase 1: thrA.
4. L-Homoserine <=> O-Phospho-L-homoserine. ATP + L-Homoserine <=> ADP + O-Phospho-L-homoserine (R01771, EC 2.7.1.39). Catalysed by homoserine kinase: HH214_11270.
5. O-Phospho-L-homoserine <=> L-Threonine. O-Phospho-L-homoserine + H2O <=> L-Threonine + Orthophosphate (R01466, EC 4.2.3.1). Catalysed by threonine synthase: thrC (HH214_11265), HH214_13345.

[Reaction sequence 5]
1. 3-Methyl-2-oxobutanoic acid + Acetyl-CoA <=> alpha-Isopropylmalate. alpha-Isopropylmalate + CoA <=> Acetyl-CoA + 3-Methyl-2-oxobutanoic acid + H2O (R01213, EC 2.3.3.13). Catalysed by 2-isopropylmalate synthase: HH214_13995.
2. alpha-Isopropylmalate <=> (2R,3S)-3-Isopropylmalate. alpha-Isopropylmalate <=> 2-Isopropylmaleate + H2O (R03968, EC 4.2.1.33). Catalysed by 3-isopropylmalate/(R)-2-methylmalate dehydratase large subunit: leuC (HH214_14020); 3-isopropylmalate/(R)-2-methylmalate dehydratase small subunit: leuD (HH214_14010). Then: (2R,3S)-3-Isopropylmalate <=> 2-Isopropylmaleate + H2O (R04001, EC 4.2.1.33). Catalysed by 3-isopropylmalate/(R)-2-methylmalate dehydratase large subunit: leuC; 3-isopropylmalate/(R)-2-methylmalate dehydratase small subunit: leuD.
3. (2R,3S)-3-Isopropylmalate => 4-Methyl-2-oxopentanoate. (2R,3S)-3-Isopropylmalate + NAD+ <=> (2S)-2-Isopropyl-3-oxosuccinate + NADH + H+ (R04426, EC 1.1.1.85). Catalysed by 3-isopropylmalate dehydrogenase: leuB (HH214_14005). Then: 4-Methyl-2-oxopentanoate + CO2 <=> (2S)-2-Isopropyl-3-oxosuccinate (R01652). Non-enzymatic.

[Reaction sequence 6]
1. D-Glucose 1-phosphate <=> dTDP-glucose. dTTP + D-Glucose 1-phosphate <=> Diphosphate + dTDP-glucose (R02328, EC 2.7.7.24). Catalysed by glucose-1-phosphate thymidylyltransferase: rfbA (HH214_07240).
2. dTDP-glucose <=> dTDP-4-oxo-6-deoxy-D-glucose. dTDP-glucose <=> dTDP-4-oxo-6-deoxy-D-glucose + H2O (R06513, EC 4.2.1.46). Catalysed by dTDP-glucose 4,6-dehydratase: rfbB (HH214_03515), HH214_03525, HH214_14335.
3. dTDP-4-oxo-6-deoxy-D-glucose <=> dTDP-4-dehydro-beta-L-rhamnose (R06514, EC 5.1.3.13). Catalysed by dTDP-4-dehydrorhamnose 3,5-epimerase: rfbC (HH214_07095).
4. dTDP-4-dehydro-beta-L-rhamnose <=> dTDP-L-rhamnose. dTDP-L-rhamnose + NADP+ <=> dTDP-4-dehydro-beta-L-rhamnose + NADPH + H+ (R02777, EC 1.1.1.133). Catalysed by dTDP-4-dehydrorhamnose reductase: rfbD (HH214_14360), HH214_15015.

[Reaction sequence 7]
1. beta-Carotene <=> Echinenone. beta-Carotene + 2 Reduced acceptor + 2 Oxygen <=> Echinenone + 2 Acceptor + 3 H2O (R05345, EC 1.14.99.63). Catalysed by beta-carotene/zeaxanthin 4-ketolase: HH214_14990.
2. Echinenone <=> Canthaxanthin. Echinenone + 2 Reduced acceptor + 2 Oxygen <=> Canthaxanthin + 2 Acceptor + 3 H2O (R07563, EC 1.14.99.63). Catalysed by beta-carotene/zeaxanthin 4-ketolase: HH214_14990.
3. Canthaxanthin <=> Phoenicoxanthin. Canthaxanthin + 2 Reduced ferredoxin + H+ + Oxygen <=> Phoenicoxanthin + 2 Oxidized ferredoxin + H2O (R07568, EC 1.14.15.24). Catalysed by beta-carotene 3-hydroxylase: HH214_17045.
4. Phoenicoxanthin <=> Astaxanthin. Phoenicoxanthin + 2 Reduced ferredoxin + H+ + Oxygen <=> Astaxanthin + 2 Oxidized ferredoxin + H2O (R07572, EC 1.14.15.24). Catalysed by beta-carotene 3-hydroxylase: HH214_17045.

[Reaction sequence 8 (genes listed for only part of it)]
1. L-Glutamate <=> L-Glutamyl-tRNA(Glu). tRNA(Glu) + L-Glutamate + ATP <=> L-Glutamyl-tRNA(Glu) + Diphosphate + AMP (R05578, EC 6.1.1.17). Catalysed by glutamyl-tRNA synthetase: HH214_08390.
2. L-Glutamyl-tRNA(Glu) <=> (S)-4-Amino-5-oxopentanoate. L-Glutamyl-tRNA(Glu) + NADPH + H+ <=> (S)-4-Amino-5-oxopentanoate + tRNA(Glu) + NADP+ (R04109, EC 1.2.1.70). Catalysed by glutamyl-tRNA reductase: hemA (HH214_13920).
3. (S)-4-Amino-5-oxopentanoate <=> 5-Aminolevulinate. 5-Aminolevulinate <=> (S)-4-Amino-5-oxopentanoate (R02272, EC 5.4.3.8). Catalysed by glutamate-1-semialdehyde 2,1-aminomutase: hemL (HH214_13935).
4. 5-Aminolevulinate <=> Porphobilinogen. 2 5-Aminolevulinate <=> Porphobilinogen + 2 H2O (R00036, EC 4.2.1.24). Catalysed by porphobilinogen synthase: hemB (HH214_13930).
5. Porphobilinogen <=> Hydroxymethylbilane. Reaction R00084. No gene is listed for this step.
6. Hydroxymethylbilane <=> Uroporphyrinogen III. Hydroxymethylbilane <=> Uroporphyrinogen III + H2O (R03165, EC 4.2.1.75). Catalysed by uroporphyrinogen-III synthase: HH214_06995.
7. Uroporphyrinogen III <=> Coproporphyrinogen III. Uroporphyrinogen III <=> Coproporphyrinogen III + 4 CO2 (R03197, EC 4.1.1.37). Catalysed by uroporphyrinogen decarboxylase: hemE (HH214_13955).
8. Coproporphyrinogen III <=> Protoporphyrinogen IX. Coproporphyrinogen III + Oxygen <=> Protoporphyrinogen IX + 2 CO2 + 2 H2O (R03220, EC 1.3.3.3). Catalysed by coproporphyrinogen III oxidase: hemF (HH214_20555). Alternatively: Coproporphyrinogen III + 2 S-Adenosyl-L-methionine <=> Protoporphyrinogen IX + 2 CO2 + 2 L-Methionine + 2 5'-Deoxyadenosine (R06895, EC 1.3.98.3). Catalysed by oxygen-independent coproporphyrinogen III oxidase: hemN (HH214_04910).
9. Protoporphyrinogen IX => Protoporphyrin. Protoporphyrinogen IX + 3 Acceptor <=> Protoporphyrin + 3 Reduced acceptor (R12605, EC 1.3.99.-). Catalysed by protoporphyrinogen IX oxidase: hemJ (HH214_13960).
10. Protoporphyrin <=> Heme. Protoporphyrin + Fe2+ <=> Heme + 2 H+ (R00310, EC 4.98.1.1). Catalysed by protoporphyrin/coproporphyrin ferrochelatase: hemH (HH214_14995).

[Reaction sequence 9 (genes listed for only part of it)]
1. GTP <=> 2,5-Diamino-6-(5-phospho-D-ribosylamino)pyrimidin-4(3H)-one. GTP + 4 H2O <=> Formate + 2,5-Diamino-6-(5-phospho-D-ribosylamino)pyrimidin-4(3H)-one + 2 Orthophosphate (R00425, EC 3.5.4.25). Catalysed by 3,4-dihydroxy 2-butanone 4-phosphate synthase / GTP cyclohydrolase II: HH214_02085.
2. 2,5-Diamino-6-(5-phospho-D-ribosylamino)pyrimidin-4(3H)-one <=> 5-Amino-6-(5'-phosphoribosylamino)uracil. 2,5-Diamino-6-(5-phospho-D-ribosylamino)pyrimidin-4(3H)-one + H2O <=> 5-Amino-6-(5'-phosphoribosylamino)uracil + Ammonia (R03459, EC 3.5.4.26). Catalysed by diaminohydroxyphosphoribosylaminopyrimidine deaminase / 5-amino-6-(5-phosphoribosylamino)uracil reductase: ribD (HH214_20695).
3. 5-Amino-6-(5'-phosphoribosylamino)uracil <=> 5-Amino-6-(5'-phospho-D-ribitylamino)uracil. 5-Amino-6-(5'-phospho-D-ribitylamino)uracil + NADP+ <=> 5-Amino-6-(5'-phosphoribosylamino)uracil + NADPH + H+ (R03458, EC 1.1.1.193). Catalysed by diaminohydroxyphosphoribosylaminopyrimidine deaminase / 5-amino-6-(5-phosphoribosylamino)uracil reductase: ribD.
4. 5-Amino-6-(5'-phospho-D-ribitylamino)uracil <=> 5-Amino-6-(1-D-ribitylamino)uracil. Reaction R07280. No gene is listed for this step.
5. New starting compound: D-Ribulose 5-phosphate <=> L-3,4-Dihydroxybutan-2-one 4-phosphate. D-Ribulose 5-phosphate <=> L-3,4-Dihydroxybutan-2-one 4-phosphate + Formate (R07281, EC 4.1.99.12). Catalysed by 3,4-dihydroxy 2-butanone 4-phosphate synthase / GTP cyclohydrolase II: HH214_02085.
6. 5-Amino-6-(1-D-ribitylamino)uracil + L-3,4-Dihydroxybutan-2-one 4-phosphate <=> 6,7-Dimethyl-8-(D-ribityl)lumazine. 5-Amino-6-(1-D-ribitylamino)uracil + L-3,4-Dihydroxybutan-2-one 4-phosphate <=> 6,7-Dimethyl-8-(D-ribityl)lumazine + 2 H2O + Orthophosphate (R04457, EC 2.5.1.78). Catalysed by 6,7-dimethyl-8-ribityllumazine synthase: HH214_13435.
7. 6,7-Dimethyl-8-(D-ribityl)lumazine <=> Riboflavin. 2 6,7-Dimethyl-8-(D-ribityl)lumazine <=> Riboflavin + 5-Amino-6-(1-D-ribitylamino)uracil (R00066, EC 2.5.1.9). Catalysed by riboflavin synthase: HH214_19860.
8. Riboflavin <=> FMN. ATP + Riboflavin <=> ADP + FMN (R00549, EC 2.7.1.26). Catalysed by riboflavin kinase / FMN adenylyltransferase: HH214_02225.
9. FMN <=> FAD. ATP + FMN <=> Diphosphate + FAD (R00161, EC 2.7.7.2). Catalysed by riboflavin kinase / FMN adenylyltransferase: HH214_02225.

[Reaction sequence 10 (genes listed for only part of it)]
1. D-Glyceraldehyde 3-phosphate + Pyruvate <=> 1-Deoxy-D-xylulose 5-phosphate. Pyruvate + D-Glyceraldehyde 3-phosphate <=> 1-Deoxy-D-xylulose 5-phosphate + CO2 (R05636, EC 2.2.1.7). Catalysed by 1-deoxy-D-xylulose-5-phosphate synthase: HH214_07230.
2. 1-Deoxy-D-xylulose 5-phosphate <=> 2-C-Methyl-D-erythritol 4-phosphate. 2-C-Methyl-D-erythritol 4-phosphate + NADP+ <=> 1-Deoxy-D-xylulose 5-phosphate + NADPH + H+ (R05688, EC 1.1.1.267). Catalysed by 1-deoxy-D-xylulose-5-phosphate reductoisomerase: HH214_16505.
3. 2-C-Methyl-D-erythritol 4-phosphate <=> 4-(Cytidine 5'-diphospho)-2-C-methyl-D-erythritol. 2-C-Methyl-D-erythritol 4-phosphate + CTP <=> 4-(Cytidine 5'-diphospho)-2-C-methyl-D-erythritol + Diphosphate (R05633, EC 2.7.7.60). Catalysed by 2-C-methyl-D-erythritol 4-phosphate cytidylyltransferase: HH214_00555.
4. 4-(Cytidine 5'-diphospho)-2-C-methyl-D-erythritol <=> 2-Phospho-4-(cytidine 5'-diphospho)-2-C-methyl-D-erythritol. 4-(Cytidine 5'-diphospho)-2-C-methyl-D-erythritol + ATP <=> 2-Phospho-4-(cytidine 5'-diphospho)-2-C-methyl-D-erythritol + ADP (R05634, EC 2.7.1.148). Catalysed by 4-diphosphocytidyl-2-C-methyl-D-erythritol kinase: HH214_17225.
5. 2-Phospho-4-(cytidine 5'-diphospho)-2-C-methyl-D-erythritol <=> 2-C-Methyl-D-erythritol 2,4-cyclodiphosphate. 2-Phospho-4-(cytidine 5'-diphospho)-2-C-methyl-D-erythritol <=> 2-C-Methyl-D-erythritol 2,4-cyclodiphosphate + CMP (R05637, EC 4.6.1.12). Catalysed by 2-C-methyl-D-erythritol 2,4-cyclodiphosphate synthase: HH214_05065.
6. 2-C-Methyl-D-erythritol 2,4-cyclodiphosphate <=> 1-Hydroxy-2-methyl-2-butenyl 4-diphosphate. 2-C-Methyl-D-erythritol 2,4-cyclodiphosphate + 2 Reduced ferredoxin <=> 1-Hydroxy-2-methyl-2-butenyl 4-diphosphate + H2O + 2 Oxidized ferredoxin (R08689, EC 1.17.7.1). Catalysed by (E)-4-hydroxy-3-methylbut-2-enyl-diphosphate synthase: ispG (HH214_03980). Alternatively: 1-Hydroxy-2-methyl-2-butenyl 4-diphosphate + H2O + Oxidized flavodoxin <=> 2-C-Methyl-D-erythritol 2,4-cyclodiphosphate + Reduced flavodoxin (R10859, EC 1.17.7.3). Catalysed by (E)-4-hydroxy-3-methylbut-2-enyl-diphosphate synthase: ispG.
7. 1-Hydroxy-2-methyl-2-butenyl 4-diphosphate <=> Isopentenyl diphosphate. 1-Hydroxy-2-methyl-2-butenyl 4-diphosphate + 2 Reduced ferredoxin + 2 H+ <=> Isopentenyl diphosphate + 2 Oxidized ferredoxin + H2O (R05884, EC 1.17.7.4). Catalysed by 4-hydroxy-3-methylbut-2-en-1-yl diphosphate reductase: HH214_14985.
8. Isopentenyl diphosphate <=> Dimethylallyl diphosphate. Reaction R01123. No gene is listed for this step.

[Reaction sequence 11 (genes listed for only part of it)]
1. L-Aspartate <=> 4-Phospho-L-aspartate. Reaction R00480 (HH214_18670, HH214_19440, thrA), as in step 1 of reaction sequence 4.
2. 4-Phospho-L-aspartate <=> L-Aspartate 4-semialdehyde. Reaction R02291 (HH214_14935), as in step 2 of reaction sequence 4.
3. L-Aspartate 4-semialdehyde <=> (2S,4S)-4-Hydroxy-2,3,4,5-tetrahydrodipicolinate. L-Aspartate 4-semialdehyde + Pyruvate <=> (2S,4S)-4-Hydroxy-2,3,4,5-tetrahydrodipicolinate + H2O (R10147, EC 4.3.3.7). Catalysed by 4-hydroxy-tetrahydrodipicolinate synthase: HH214_15275.
4. (2S,4S)-4-Hydroxy-2,3,4,5-tetrahydrodipicolinate <=> 2,3,4,5-Tetrahydrodipicolinate. 2,3,4,5-Tetrahydrodipicolinate + NAD+ + H2O <=> (2S,4S)-4-Hydroxy-2,3,4,5-tetrahydrodipicolinate + NADH + H+ (R04198, EC 1.17.1.8). Catalysed by 4-hydroxy-tetrahydrodipicolinate reductase: dapB (HH214_02155). Alternatively: 2,3,4,5-Tetrahydrodipicolinate + NADP+ + H2O <=> (2S,4S)-4-Hydroxy-2,3,4,5-tetrahydrodipicolinate + NADPH + H+ (R04199, EC 1.17.1.8). Catalysed by 4-hydroxy-tetrahydrodipicolinate reductase: dapB.
5. 2,3,4,5-Tetrahydrodipicolinate <=> LL-2,6-Diaminoheptanedioate. Reaction R07613. No gene is listed for this step.
6. LL-2,6-Diaminoheptanedioate <=> meso-2,6-Diaminoheptanedioate (R02735, EC 5.1.1.7). Catalysed by diaminopimelate epimerase: HH214_11080.
7. meso-2,6-Diaminoheptanedioate <=> L-Lysine. meso-2,6-Diaminoheptanedioate <=> L-Lysine + CO2 (R00451, EC 4.1.1.20). Catalysed by diaminopimelate decarboxylase: HH214_10720, lysA (HH214_19280).

[Reaction sequence 12 (genes listed for only part of it)]
1. Phosphoenolpyruvate + D-Erythrose 4-phosphate <=> 2-Dehydro-3-deoxy-D-arabino-heptonate 7-phosphate. Reaction R01826. No gene is listed for this step.
2. 2-Dehydro-3-deoxy-D-arabino-heptonate 7-phosphate <=> 3-Dehydroquinate. 2-Dehydro-3-deoxy-D-arabino-heptonate 7-phosphate <=> 3-Dehydroquinate + Orthophosphate (R03083, EC 4.2.3.4). Catalysed by 3-dehydroquinate synthase: aroB (HH214_15460).
3. 3-Dehydroquinate <=> 3-Dehydroshikimate. 3-Dehydroquinate <=> 3-Dehydroshikimate + H2O (R03084, EC 4.2.1.10). Catalysed by 3-dehydroquinate dehydratase II: aroQ (HH214_20710).
4. 3-Dehydroshikimate <=> Shikimate. Reaction R02413. No gene is listed for this step.
5. Shikimate <=> Shikimate 3-phosphate. ATP + Shikimate <=> ADP + Shikimate 3-phosphate (R02412, EC 2.7.1.71). Catalysed by shikimate kinase: HH214_07805.
6. Shikimate 3-phosphate <=> 5-O-(1-Carboxyvinyl)-3-phosphoshikimate. Phosphoenolpyruvate + Shikimate 3-phosphate <=> Orthophosphate + 5-O-(1-Carboxyvinyl)-3-phosphoshikimate (R03460, EC 2.5.1.19). Catalysed by 3-phosphoshikimate 1-carboxyvinyltransferase: aroA (HH214_15440).
7. 5-O-(1-Carboxyvinyl)-3-phosphoshikimate <=> Chorismate. 5-O-(1-Carboxyvinyl)-3-phosphoshikimate <=> Chorismate + Orthophosphate (R01714, EC 4.2.3.5). Catalysed by chorismate synthase: aroC (HH214_16995).

[Reaction sequence 13 (genes listed for only part of it)]
1. D-Glucose 1-phosphate <=> ADP-glucose. ATP + D-Glucose 1-phosphate <=> Diphosphate + ADP-glucose (R00948, EC 2.7.7.27). Catalysed by glucose-1-phosphate adenylyltransferase: HH214_12360.
2. ADP-glucose <=> Amylose. ADP-glucose + Amylose <=> ADP + Amylose (R02421, EC 2.4.1.21). Catalysed by starch synthase: HH214_11840.
3. Amylose <=> Starch (R02110, EC 2.4.1.18). Catalysed by 1,4-alpha-glucan branching enzyme: glgB (HH214_00320), glgB (HH214_17435).
4. Starch <=> Maltodextrin. Starch + n H2O <=> (n+1) Maltodextrin (R11261, EC 3.2.1.68). Catalysed by isoamylase: glgX (HH214_14755).
5. Maltodextrin <=> 1-alpha-D-[(1->4)-alpha-D-Glucosyl](n-1)-alpha-D-glucopyranoside. Reaction R01824. No gene is listed for this step.
6. 1-alpha-D-[(1->4)-alpha-D-Glucosyl](n-1)-alpha-D-glucopyranoside <=> alpha,alpha-Trehalose. 1-alpha-D-[(1->4)-alpha-D-Glucosyl](n-1)-alpha-D-glucopyranoside + H2O <=> alpha,alpha-Trehalose + Maltodextrin (R11256, EC 3.2.1.141). Catalysed by maltooligosyltrehalose trehalohydrolase: treZ (HH214_14750).

[Reaction sequence 14 (genes listed for only part of it)]
1. L-Valine <=> 3-Methyl-2-oxobutanoic acid. Reaction R01214 (HH214_16685), as in step 5 of reaction sequence 1.
2. 3-Methyl-2-oxobutanoic acid <=> 2-Dehydropantoate. 5,10-Methylenetetrahydrofolate + 3-Methyl-2-oxobutanoic acid + H2O <=> Tetrahydrofolate + 2-Dehydropantoate (R01226, EC 2.1.2.11). Catalysed by 3-methyl-2-oxobutanoate hydroxymethyltransferase: panB (HH214_03130).
3. 2-Dehydropantoate <=> (R)-Pantoate. Reaction R02472. No gene is listed for this step.
4. New starting compound: L-Aspartate <=> beta-Alanine. L-Aspartate <=> beta-Alanine + CO2 (R00489, EC 4.1.1.11). Catalysed by aspartate 1-decarboxylase: HH214_11850.
5. (R)-Pantoate + beta-Alanine <=> Pantothenate. ATP + (R)-Pantoate + beta-Alanine <=> AMP + Diphosphate + Pantothenate (R02473, EC 6.3.2.1). Catalysed by pantoate--beta-alanine ligase: HH214_11845.

[Reaction sequence 15 (genes listed for only part of it)]
1. Ammonia <=> L-Glutamine. ATP + L-Glutamate + Ammonia <=> ADP + Orthophosphate + L-Glutamine (R00253, EC 6.3.1.2). Catalysed by glutamine synthetase: HH214_18105.
2. L-Glutamine <=> Carbamoyl phosphate. 2 ATP + L-Glutamine + HCO3- + H2O <=> 2 ADP + Orthophosphate + L-Glutamate + Carbamoyl phosphate (R00575, EC 6.3.5.5). Catalysed by carbamoyl-phosphate synthase large subunit: carB (HH214_11860); carbamoyl-phosphate synthase small subunit: carA (HH214_03135).
3. Carbamoyl phosphate <=> L-Citrulline. Reaction R01398. No gene is listed for this step.
4. L-Citrulline <=> N-(L-Arginino)succinate. ATP + L-Citrulline + L-Aspartate <=> AMP + Diphosphate + N-(L-Arginino)succinate (R01954, EC 6.3.4.5). Catalysed by argininosuccinate synthase: argG (HH214_20225).
5. N-(L-Arginino)succinate <=> L-Arginine. N-(L-Arginino)succinate <=> Fumarate + L-Arginine (R01086, EC 4.3.2.1). Catalysed by argininosuccinate lyase: argH (HH214_00755).
6. L-Arginine <=> CO2 + Ammonia. Reaction R13308. No gene is listed for this step.

[Reaction sequence 16]
1. Chorismate <=> Prephenate (R01715, EC 5.4.99.5). Catalysed by chorismate mutase: HH214_15445.
2. Prephenate <=> Phenylpyruvate. Prephenate <=> Phenylpyruvate + H2O + CO2 (R01373, EC 4.2.1.51). Catalysed by prephenate dehydratase: HH214_15450.
3. Phenylpyruvate <=> L-Phenylalanine. L-Phenylalanine + 2-Oxoglutarate <=> Phenylpyruvate + L-Glutamate (R00694, EC 2.6.1.1, 2.6.1.9). Catalysed by aspartate aminotransferase: HH214_06735, HH214_16465, HH214_19020; histidinol-phosphate aminotransferase: hisC.

[Reaction sequence 17]
1. Dimethylallyl diphosphate + Isopentenyl diphosphate <=> Geranyl diphosphate. Dimethylallyl diphosphate + Isopentenyl diphosphate <=> Diphosphate + Geranyl diphosphate (R01658, EC 2.5.1.1). Catalysed by geranylgeranyl diphosphate synthase, type II: HH214_01640.
2. Geranyl diphosphate + Isopentenyl diphosphate <=> trans,trans-Farnesyl diphosphate. Geranyl diphosphate + Isopentenyl diphosphate <=> Diphosphate + trans,trans-Farnesyl diphosphate (R02003, EC 2.5.1.10). Catalysed by geranylgeranyl diphosphate synthase, type II: HH214_01640.
3. trans,trans-Farnesyl diphosphate + Isopentenyl diphosphate <=> Geranylgeranyl diphosphate. trans,trans-Farnesyl diphosphate + Isopentenyl diphosphate <=> Diphosphate + Geranylgeranyl diphosphate (R02061, EC 2.5.1.29). Catalysed by geranylgeranyl diphosphate synthase, type II: HH214_01640.

[Reaction sequence 18 (genes listed for only part of it)]
1. Lycopene <=> gamma-Carotene. Reaction R05341. No gene is listed for this step.
2. gamma-Carotene <=> beta-Carotene. Reaction R03824. No gene is listed for this step.
3. beta-Carotene <=> beta-Cryptoxanthin. beta-Carotene + 2 Reduced ferredoxin + H+ + Oxygen <=> beta-Cryptoxanthin + 2 Oxidized ferredoxin + H2O (R07558, EC 1.14.15.24). Catalysed by beta-carotene 3-hydroxylase: HH214_17045.
4. beta-Cryptoxanthin <=> Zeaxanthin. beta-Cryptoxanthin + 2 Reduced ferredoxin + H+ + Oxygen <=> Zeaxanthin + 2 Oxidized ferredoxin + H2O (R07559, EC 1.14.15.24). Catalysed by beta-carotene 3-hydroxylase: HH214_17045.

[Further reactions]
15-cis-Phytoene <=> all-trans-Phytofluene. 15-cis-Phytoene + Acceptor <=> all-trans-Phytofluene + Reduced acceptor (R09692, EC 1.3.99.28, 1.3.99.29, 1.3.99.31). Catalysed by phytoene desaturase: crtI (HH214_06265).
all-trans-Phytofluene <=> all-trans-zeta-Carotene. all-trans-Phytofluene + Acceptor <=> all-trans-zeta-Carotene + Reduced acceptor (R04787, EC 1.3.99.28, 1.3.99.29, 1.3.99.31). Catalysed by phytoene desaturase: crtI.
all-trans-zeta-Carotene <=> all-trans-Neurosporene. all-trans-zeta-Carotene + Reduced acceptor + Oxygen <=> all-trans-Neurosporene + 2 H2O + Acceptor (R04798, EC 1.3.99.26, 1.3.99.28, 1.3.99.31). Catalysed by phytoene desaturase: crtI.
all-trans-Neurosporene <=> Lycopene. all-trans-Neurosporene + Reduced acceptor + Oxygen <=> Lycopene + Acceptor + 2 H2O (R04800, EC 1.3.99.26, 1.3.99.31). Catalysed by phytoene desaturase: crtI.
trans-Anhydromevalonate 5-phosphate <=> Isopentenyl phosphate. trans-Anhydromevalonate 5-phosphate <=> Isopentenyl phosphate + CO2 (R12895, EC 4.1.1.126). Catalysed by flavin prenyltransferase: HH214_19325.
2-Phosphoglycolate <=> Glycolate. 2-Phosphoglycolate + H2O <=> Glycolate + Orthophosphate (R01334, EC 3.1.3.18). Catalysed by phosphoglycolate phosphatase: HH214_18935.
Hydrogen peroxide <=> Oxygen. 2 Hydrogen peroxide <=> Oxygen + 2 H2O (R00009, EC 1.11.1.6). Catalysed by catalase: HH214_01980, HH214_16925.
Glycine <=> L-Serine. 5,10-Methylenetetrahydrofolate + Glycine + H2O <=> Tetrahydrofolate + L-Serine (R00945, EC 2.1.2.1). Catalysed by glycine hydroxymethyltransferase: HH214_07215.
Glycine <=> Ammonia. Glycine + Tetrahydrofolate + NAD+ <=> 5,10-Methylenetetrahydrofolate + Ammonia + CO2 + NADH + H+ (R01221, EC 1.4.1.27). Catalysed by glycine cleavage system P protein (glycine dehydrogenase): gcvP (HH214_08160); dihydrolipoyl dehydrogenase: lpdA (HH214_17040), lpdA (HH214_18080); glycine cleavage system T protein (aminomethyltransferase): gcvT (HH214_11305); glycine cleavage system H protein: gcvH (HH214_11595).
Demethylmenaquinol <=> Menaquinol. Demethylmenaquinol + S-Adenosyl-L-methionine <=> Menaquinol + S-Adenosyl-L-homocysteine (R09736, EC 2.1.1.163). Catalysed by demethylmenaquinone methyltransferase / 2-methoxy-6-polyprenyl-1,4-benzoquinol methylase: ubiE (HH214_01755).
4-Hydroxybenzoate + all-trans-Polyprenyl diphosphate <=> 4-Hydroxy-3-polyprenylbenzoate. all-trans-Polyprenyl diphosphate + 4-Hydroxybenzoate <=> 4-Hydroxy-3-polyprenylbenzoate + Diphosphate (R05000, EC 2.5.1.39). Catalysed by 4-hydroxybenzoate polyprenyltransferase: HH214_01840.
4-Hydroxy-3-polyprenylbenzoate <=> 2-Polyprenylphenol. 2-Polyprenylphenol + CO2 <=> 4-Hydroxy-3-polyprenylbenzoate (R04985, EC 4.1.1.98). Catalysed by 4-hydroxy-3-polyprenylbenzoate decarboxylase: HH214_15375; flavin prenyltransferase: HH214_19325.
2-Methoxy-6-all-trans-polyprenyl-1,4-benzoquinol <=> 5-Methoxy-2-methyl-3-(all-trans-polyprenyl)benzene-1,4-diol. S-Adenosyl-L-methionine + 2-Methoxy-6-all-trans-polyprenyl-1,4-benzoquinol <=> S-Adenosyl-L-homocysteine + 5-Methoxy-2-methyl-3-(all-trans-polyprenyl)benzene-1,4-diol (R09737, EC 2.1.1.201). Catalysed by demethylmenaquinone methyltransferase / 2-methoxy-6-polyprenyl-1,4-benzoquinol methylase: ubiE.
D-Fructose 6-phosphate <=> D-Mannose 6-phosphate. D-Mannose 6-phosphate <=> D-Fructose 6-phosphate (R00772, EC 5.3.1.8). Catalysed by mannose-6-phosphate isomerase: HH214_04610.
D-Mannose 6-phosphate <=> D-Mannose 1-phosphate (R01818, EC 5.4.2.8). Catalysed by phosphomannomutase: glmM (HH214_00090).
D-Mannose 1-phosphate <=> GDP-mannose. GTP + D-Mannose 1-phosphate <=> Diphosphate + GDP-mannose (R00885, EC 2.7.7.13). Catalysed by mannose-1-phosphate guanylyltransferase: HH214_20970.
L-Galactose <=> L-Galactono-1,4-lactone. L-Galactose + NAD+ <=> L-Galactono-1,4-lactone + NADH + H+ (R07675, EC 1.1.1.122). Catalysed by D-threo-aldose 1-dehydrogenase: HH214_00335.
Uroporphyrinogen III <=> Precorrin 2. 2 S-Adenosyl-L-methionine + Uroporphyrinogen III <=> 2 S-Adenosyl-L-homocysteine + Precorrin 2 (R03194, EC 2.1.1.107). Catalysed by uroporphyrin-III C-methyltransferase: cobA (HH214_13330).
Anthraniloyl-CoA <=> 2-Methylquinolin-4-ol. Anthraniloyl-CoA + 2 Malonyl-CoA <=> 2-Methylquinolin-4-ol + 3 CO2 + 3 CoA (R12049, EC 2.3.1.-). Catalysed by acyl carrier protein: HH214_07860.
Indoleglycerol phosphate <=> Indole. Indoleglycerol phosphate <=> Indole + D-Glyceraldehyde 3-phosphate (R02340, EC 4.2.1.20). Catalysed by tryptophan synthase alpha chain: HH214_17990; tryptophan synthase beta chain: trpB.
L-Methionine <=> S-Adenosyl-L-methionine. Orthophosphate + Diphosphate + S-Adenosyl-L-methionine <=> ATP + L-Methionine + H2O (R00177, EC 2.5.1.6). Catalysed by S-adenosylmethionine synthetase: HH214_05170.
Acetyl-CoA + Oxaloacetate <=> Citrate. Citrate + CoA <=> Acetyl-CoA + H2O + Oxaloacetate (R00351, EC 2.3.3.1). Catalysed by citrate synthase: HH214_00545.
Citrate <=> cis-Aconitate. Citrate <=> cis-Aconitate + H2O (R01325, EC 4.2.1.3). Catalysed by aconitate hydratase A / 2-methylisocitrate dehydratase: HH214_03255.
cis-Aconitate <=> Isocitrate. Isocitrate <=> cis-Aconitate + H2O (R01900, EC 4.2.1.3). Catalysed by aconitate hydratase A / 2-methylisocitrate dehydratase: HH214_03255.
alpha-Carotene <=> Zeinoxanthin. alpha-Carotene + 2 Reduced ferredoxin + H+ + Oxygen <=> Zeinoxanthin + 2 Oxidized ferredoxin + H2O (R07530, EC 1.14.15.24). Catalysed by beta-carotene 3-hydroxylase: HH214_17045.
L-Arogenate <=> L-Phenylalanine. L-Arogenate <=> L-Phenylalanine + H2O + CO2 (R00691, EC 4.2.1.51). Catalysed by prephenate dehydratase: HH214_15450.
O-Acetyl-L-serine + Hydrogen sulfide <=> L-Cysteine. O-Acetyl-L-serine + Hydrogen sulfide <=> L-Cysteine + Acetate (R00897, EC 2.5.1.47). Catalysed by cysteine synthase: HH214_10315.

Name of this pathway: Biosynthesis of secondary metabolites - Mucilaginibacter robiniae
KEGG pathway mrob01110
Class: Pathway map
